Glutathione metabolism - Clostridium sp. OS1-26
KEGG pathway cloo00480
Organism: Clostridium sp. OS1-26 (Prokaryotes > Bacteria > Clostridia > Clostridium)
Projected from a reference pathway through KEGG orthologs, so not all of it need apply to this organism.
Only part of this genome's gene assignments is listed here.
Class: Metabolism > Metabolism of other amino acids

[Reactions]
  Putrescine => Spermidine. S-Adenosylmethioninamine + Putrescine <=> 5'-Methylthioadenosine + Spermidine (R01920, EC 2.5.1.16). Catalysed by spermidine synthase: speE (RCG18_03265).
  Cadaverine => Aminopropylcadaverine. S-Adenosylmethioninamine + Cadaverine <=> 5'-Methylthioadenosine + Aminopropylcadaverine (R08359, EC 2.5.1.16). Catalysed by spermidine synthase: speE.
